Fatty Acid Degradation in Escherichia coli O157:H7 str. Sakai
Subsystem of 386585.154 (emmamglass/ProbioticsAndWomensHealth), a genome-scale metabolic model of Escherichia coli O157:H7 str. Sakai. It holds 10 reactions and 18 genes.
The model file names no subsystems; reactions are grouped by the subsystem or pathway that their identifiers have in BiGG, VMH, KEGG or MetaCyc, so a group may be only a fragment of its pathway.
Identifiers like fnu:FN1424 are KEGG genes, often of other species, which seem to stand in for this genome's matching genes.

1. Butanoyl-CoA:oxygen 2-oxidoreductase, EC 1.3.3.6, 1.3.8.1, 1.3.99.-
   FAD + Butyryl-CoA <-> FADH2 + Crotonyl-CoA  (cytosol)
   Genes: fnu:FN1424 or chy:CHY_1350 or ece:Z0278 or ctc:CTC_01387 or mmi:MMAR_4741 or src:M271_48980

2. Probable Enoyl-Coa Hydratase/Isomerase, EC 4.2.1.-, 4.2.1.17, 4.2.1.55
   Crotonyl-CoA + H2O <-> (S)-3-Hydroxybutyryl-CoA  (cytosol)
   Genes: ece:Z3604 or dex:HWD60_13890 or ecs:ECs4774

3. (S)-3-Hydroxybutanoyl-CoA 3-epimerase, EC 5.1.2.3
   (S)-3-Hydroxybutyryl-CoA <-> (R)-3-Hydroxybutanoyl-CoA  (cytosol)
   Genes: ece:Z3604 or ecs:ECs4774

4. Long-Chain-3-Hydroxyacyl-Coa Dehydrogenase, EC 1.1.1.211, 1.1.1.35
   NAD + (S)-3-Hydroxybutyryl-CoA <-> Acetoacetyl-CoA + NADH + H+  (cytosol)
   Genes: ece:Z3604 or ecs:ECs4774

5. Acetyl-Coa C-Acyltransferase, Putative / 3-Ketoacyl-Coa Thiolase, Putative, EC 2.3.1.9
   2 Acetyl-CoA <-> CoA + Acetoacetyl-CoA  (cytosol)
   Genes: ecs:ECs3701

6. primary_alcohol:NAD+ oxidoreductase, EC 1.1.1.1, 1.1.1.71
   1-Alcohol + NAD <-> NADH + H+ + RCHO  (cytosol)
   Genes: pnl:PNK_1829 or ece:Z0456 or ecs:ECs2082 or hya:HY04AAS1_1631 or msl:Msil_1821 or eco:b1241 or trb:HB776_05105 or ece:Z5010

7. Lauroyl-CoA:(acceptor) 2,3-oxidoreductase, EC 1.3.3.6, 1.3.99.-, 1.3.99.13
   FADH2 + (2E)-Dodecenoyl-CoA -> FAD + Lauroyl-CoA  (cytosol)
   Genes: ece:Z0278 or mmi:MMAR_4741 or src:M271_48980

8. Octanoyl-CoA:oxygen 2-oxidoreductase, EC 1.3.3.6, 1.3.99.-, 1.3.99.13
   FADH2 + (2E)-Octenoyl-CoA -> FAD + Octanoyl-CoA  (cytosol)
   Genes: ece:Z0278 or mmi:MMAR_4741 or src:M271_48980

9. Decanoyl-CoA:(acceptor) 2,3-oxidoreductase, EC 1.3.3.6, 1.3.99.-, 1.3.99.13
   FADH2 + (2E)-Decenoyl-CoA -> FAD + Decanoyl-CoA  (cytosol)
   Genes: ece:Z0278 or mmi:MMAR_4741 or src:M271_48980

10. cis,cis-3,6-Dodecadienoyl-CoA delta3-cis-delta2-trans-isomerase, EC 5.3.3.8
   cis,cis-3,6-Dodecadienoyl-CoA <-> trans,cis-Lauro-2,6-dienoyl-CoA  (cytosol)
   Genes: ecs:ECs4774